Cardiolipin Biosynthesis CL(15:0/a-17:0/21:0/i-24:0) (SMP0222687, PW224380)

Organism: Homo sapiens
Category: Metabolite Pathway / Metabolic

Reactions among these elements:
1. Dihydroxyacetone phosphate + NADH => Glycerol 3-phosphate + NAD; catalyst: Glycerol-3-phosphate dehydrogenase [NAD(+)], cytoplasmic (GPD1)
2. CDP-DG(15:0/15:0) + Glycerol 3-phosphate => PGP(15:0/15:0) + Cytidine monophosphate; catalyst: CDP-diacylglycerol--glycerol-3-phosphate 3-phosphatidyltransferase, mitochondrial

Proteins:
Glycerol-3-phosphate dehydrogenase [NAD(+)], cytoplasmic (GPD1, P21695); 1-Acyl-sn-glycerol-3-phosphate acyltransferase epsilon (AGPAT5, Q9NUQ2); Phosphatidate cytidylyltransferase 2 (CDS2, O95674); CDP-diacylglycerol--glycerol-3-phosphate 3-phosphatidyltransferase, mitochondrial (PGS1, Q32NB8); Phosphatidylglycerophosphatase and protein-tyrosine phosphatase 1 (PTPMT1, Q8WUK0); Cardiolipin synthase (CRLS1, Q9UJA2); Glycerol-3-phosphate acyltransferase

Genes in the diagram:
GPAM

Metabolites:
CDP-DG(15:0/15:0); Coenzyme A; Cytidine monophosphate; Cytidine triphosphate; Dihydroxyacetone phosphate; Glycerol 3-phosphate; Hydrogen Ion; LysoPA(15:0/0:0); NAD; NADH; Oleoyl-CoA; PA(15:0/15:0); PG(16:0/16:0); PGP(15:0/15:0); Phosphate; Pyrophosphate; Tetradecanoyl-CoA ; Water

Description:
Cardiolipin (CL) is an important component of the inner mitochondrial membrane where it constitutes about 20% of the total lipid composition. It is essential for the optimal function of numerous enzymes that are involved in mitochondrial energy metabolism (Wikipedia). Cardiolipin biosynthesis occurs mainly in the mitochondria, but there also exists an alternative synthesis route for CDP-diacylglycerol that takes place in the endoplasmic reticulum. This second route may supplement this pathway. All membrane-localized enzymes are coloured dark green in the image. First, dihydroxyacetone phosphate (or glycerone phosphate) from glycolysis is used by the cytosolic enzyme glycerol-3-phosphate dehydrogenase [NAD(+)] to synthesize sn-glycerol 3-phosphate. Second, the mitochondrial outer membrane enzyme glycerol-3-phosphate acyltransferase esterifies an acyl-group to the sn-1 position of sn-glycerol 3-phosphate to form 1-acyl-sn-glycerol 3-phosphate (lysophosphatidic acid or LPA). Third, the enzyme 1-acyl-sn-glycerol-3-phosphate acyltransferase converts LPA into phosphatidic acid (PA or 1,2-diacyl-sn-glycerol 3-phosphate) by esterifying an acyl-group to the sn-2 position of the glycerol backbone. PA is then transferred to the inner mitochondrial membrane to continue cardiolipin synthesis. Fourth, magnesium-dependent phosphatidate cytidylyltransferase catalyzes the conversion of PA into CDP-diacylglycerol. Fifth, CDP-diacylglycerol--glycerol-3-phosphate 3-phosphatidyltransferase synthesizes phosphatidylglycerophosphate (PGP). Sixth, phosphatidylglycerophosphatase and protein-tyrosine phosphatase dephosphorylates PGP to form phosphatidylglycerol (PG). Last, cardiolipin synthase catalyzes the synthesis of cardiolipin by transferring a phosphatidyl group from a second CDP-diacylglycerol to PG. It requires a divalent metal cation cofactor.

References:
PMID 16678169, PMID 21173190, PMID 22409430, PMID 18238778, PMID 16460752, PMID 24549054, PMID 7772607, PMID 14702039, PMID 17974005